B_uniformis_HM_715 (behzadk/ParaGEM): Aromatic Compound degradation
Organism: an organism or community that the file does not name
4 reactions.
The model file names no subsystems; reactions are grouped by the subsystem or pathway that their identifiers have in BiGG, VMH, KEGG or MetaCyc, so a group may be only a fragment of its pathway.

- CoA + 4 H+ + O-Succinylbenzoyl-CoA ⇌ Succinyl-CoA + Benzoyl-CoA in the cytosol. Benzoylsuccinyl-CoA thiolase, no gene assigned.
- 4 H+ + Succinyl-CoA + Benzoate ⇌ Succinate + Benzoyl-CoA in the cytosol. Succinyl:benzoate CoA transferase, no gene assigned.
- 4-Hydroxybenzoate + ATP + CoA → AMP + Diphosphate + 4 hydroxybenoyl CoA in the cytosol. 4-hydroxybenzoate--coenzyme A ligase (EC 6.2.1.27), no gene assigned.
- 6 H+ + 4 hydroxybenoyl CoA + Ferredoxin (reduced form 4:2) → H2O + Benzoyl-CoA + Ferredoxin (oxidized form 4:2) in the cytosol. 4-hydroxybenzoylCoA reducatse, no gene assigned.